4 hydroxyphenylacetate catabolism in an organism or community that the file does not name
Subsystem of lane821s003044_shovill (franciscozorrilla/soil_auxo), a genome-scale metabolic model of an organism or community that the file does not name. It holds 7 reactions and 6 genes.
The model file names no subsystems; reactions are grouped by the subsystem or pathway that their identifiers have in BiGG, VMH, KEGG or MetaCyc, so a group may be only a fragment of its pathway.

1. 4 hydroxyphenylacetate 3 monooxygenase nadh, EC 1.14.14.9
   4-Hydroxyphenylacetate + H+ + NADH + O2 -> 3-4-Dihydroxyphenylacetate + H2O + NAD+  (cytosol)
   Genes: contig00023_77
   MetaNetX MNXR95019

2. 3 4 dihydroxyphenylacetate 2 3 dioxygenase, EC 1.13.11.15
   3-4-Dihydroxyphenylacetate + O2 -> 2-Hydroxy-5-carboxymethylmuconate-Semialdehyde + H+  (cytosol)
   Rhea 15633, 15634; KEGG R03303; MetaNetX MNXR94835

3. 4 carboxy 2 hydroxymuconate 6 semialdehyde dehydrogenase, EC 1.1.1.312, 1.2.1.60
   2-Hydroxy-5-carboxymethylmuconate-Semialdehyde + H2O + NAD+ -> 5-Carboxymethyl-2-hydroxymuconate + 2 H+ + NADH  (cytosol)
   Genes: contig00004_194
   Rhea 15681, 15682; KEGG R04418; MetaNetX MNXR94997

4. 5 carboxymethyl 2 hydroxymuconate delta isomerase, EC 5.3.3.10
   5-Carboxymethyl-2-hydroxymuconate -> 5-Carboxy-2-oxohept-3-enedioate  (cytosol)
   Genes: contig00004_193
   KEGG R04379; MetaNetX MNXR142618

5. 5 carboxy 2 oxohept 3 enedioate decarboxylation
   5-Carboxy-2-oxohept-3-enedioate + H+ -> 2-Hydroxyhepta-2-4-dienedioate + CO2  (cytosol)
   Genes: contig00004_151
   MetaNetX MNXR142617

6. 2hh24dd hydratase
   2-Hydroxyhepta-2-4-dienedioate + H2O -> 4-Hydroxy-2-ketopimelate  (cytosol)
   Genes: contig00003_267
   MetaNetX MNXR94799

7. 4h2kpi Lyase, EC 4.1.2.52
   4-Hydroxy-2-ketopimelate -> Pyruvate + Succinic semialdehyde  (cytosol)
   Genes: contig00044_5
   Rhea 25788, 25789; KEGG R01645; MetaNetX MNXR95000